Fusarium_vanettenii_77-13-4_GCF_000151355.1-O--120.1550486941573 (zoey-rw/soil_microbe_GEMs): Exchange and demand reactions
Organism: Fusarium vanettenii
190 reactions.

Boundary reactions, extracellular, both ways: 2-methylbutyrate; (3R)-3-hydroxy-D-aspartate(1-); 3-methylbutanoate; 8-amino-7-oxononanoic acid zwitterion; adenine; adenosine; beta-alanine zwitterion; L-argininium; ash 1 g; L-asparagine zwitterion; L-aspartate; citrate(3-); CMP(2-); cytosine; L-cysteine zwitterion; cytidine; 2'-deoxyadenosine; 7,8-diaminononanoate cation; 2'-deoxycytidine; 2'-deoxyguanosine; fumarate(2-); L-glutamine zwitterion; glycine betaine; guanosine; guanine; L-histidine zwitterion; L-homoserine zwitterion; hypoxanthine; L-cysteate(1-); L-lysinium; maltose; 3-(methylthio)propionate; L-ornithinium(1+); oxalate(2-); phosphonatoenolpyruvate; L-phenylalanine zwitterion; keto-phenylpyruvate; hydrogenphosphate; (R)-pantothenate; pyridoxaminium(1+); pyruvate; riboflavin(1-); succinate(2-); thymidine; L-tryptophan zwitterion; L-tyrosine zwitterion; UMP(2-); Uracil; uridine; 9H-xanthine; xanthosine; butyrate; furfuryl alcohol; (S)-lactate; (R)-lactate; (9Z)-hexadecenoate; (9Z)-oleate; dodecanoate; biotinate; L-methionine zwitterion; S-adenosyl-4-methylthio-2-oxobutanoate; siroheme(8-); D-threitol; L-threitol; lycopene; octan-1-ol; butan-1-ol; octanoate; folate(2-); tetrahydropteroyl di-L-glutamate; D-mannose inositol phosphate 2; pseudouridine; guaiacol; D-alanine zwitterion; putrescine; propan-2-ol; oxaloacetate(2-); furfural; meso-butane-2,3-diol; salicyl alcohol; 2-methylbutan-1-ol; 2-methylpropanal; 2-oxobutanoate; 2-phenylethanol; 3-carboxy-3-hydroxy-4-methylpentanoate; 3-methylbutanal; 3-methylthiopropanal; 4-ammoniobutanal; 4-aminobutanoate; 5-amino-4-oxopentanoate; D-arabinitol; L-arabinitol; acetoacetate; acetaldehyde; N-acetyl-D-glucosamine; acetate; (R)-acetoin; alpha-D-galactosyl-(1->3)-1D-myo-inositol; 2-oxoglutarate; L-alanine zwitterion; S-adenosyl-L-methionine zwitterion; betaine aldehyde; 3-beta-D-galactosyl-sn-glycerol; (R,R)-butane-2,3-diol; Catechol; Chitin monomer; cholesterol ester; cholesterol; choline; carbon dioxide; dihydroxyacetone; N,N-dimethylethanolamine; N,N-dimethylglycine zwitterion; dTMP(2-); dTTP(4-); epimelibiose; D-erythrose; ethylene glycol; iron(2+); formate; D-fructose; sn-glycero-3-phosphocholine; D-galactopyranose; D-glucosamine(1+); glycolaldehyde; alpha-D-glucose; L-glutamate; glyoxylate; Glycogen C6H10O5; D-glycerate; glycerol; glycine zwitterion; reduced glutathione; water; isobutanol; indol-3-ylacetaldehyde; L-isoleucine zwitterion; 3-(indol-3-yl)pyruvate; myo-inositol; L-leucine zwitterion; D-mannose; melibiitol; methanol; N-methylethanolamine; (S)-methylmalonate semialdehyde; D-mannitol; malonate semialdehyde; nitrite; ammonium; nitrate.

Boundary reactions, extracellular, both ways: dioxygen; phenylacetaldehyde; adenosine 3',5'-bismonophosphate(4-); (S)-3-hydroxyisobutyrate; tetrahydropteroyltri-L-glutamate(4-); propionate; L-proline zwitterion; (-)-quinate; D-ribitol; L-rhamnono-1,4-lactone; L-rhamnonate; D-ribose; N-ribosylnicotinamide; salicin; sarcosine zwitterion; D-sorbitol; L-serine zwitterion; sulfite; geranylgeranyl diphosphate(3-); L-sorbopyranose; succinicate semialdehyde(1-); H+; thiamine(1+); L-threonine zwitterion; alpha,alpha-trehalose; Urea; L-valine zwitterion; vanillate; xylitol; D-xylulose; zymosterol; 2-phosphonato-D-glycerate(3-); O-phosphonato-L-serine; GMP(2-); alpha-D-glucose 1-phosphate(2-); alpha-D-glucose 6-phosphate(2-); alpha-D-mannose 6-phosphate(2-); diphosphate(3-).

Boundary reactions, cytosol, leaves the system: ash 1 g; biomass 1 gDCW.